A KEGG organism pathway
Organism: Azotobacter vinelandii CA6 (Prokaryotes > Bacteria > other Gammaproteobacteria > Azotobacter)
The steps and any description are KEGG's general ones. This genome's genes are matched to them by orthology.

## Reaction sequence 1
(1) Catechol => 2-Hydroxymuconate semialdehyde. Catechol + Oxygen <=> 2-Hydroxymuconate semialdehyde (R00816, EC 1.13.11.2). Catalysed by catechol 2,3-dioxygenase: xylE (AvCA6_08720), dmpB (AvCA6_08800), lapB (AvCA6_30770).
(2) 2-Hydroxymuconate semialdehyde => 2-Hydroxymuconate. 2-Hydroxymuconate semialdehyde + NAD+ + H2O <=> 2-Hydroxymuconate + NADH + H+ (R02762, EC 1.2.1.85). Catalysed by aminomuconate-semialdehyde/2-hydroxymuconate-6-semialdehyde dehydrogenase: xylG (AvCA6_08730), lapC (AvCA6_30620).
(3) 2-Hydroxymuconate <=> gamma-Oxalocrotonate (R03966, EC 5.3.2.6). Catalysed by 4-oxalocrotonate tautomerase: xylH (AvCA6_08690), dmpI (AvCA6_08790), lapI (AvCA6_30590), AvCA6_45080.
(4) gamma-Oxalocrotonate => 2-Hydroxy-2,4-pentadienoate. gamma-Oxalocrotonate <=> 2-Hydroxy-2,4-pentadienoate + CO2 (R02602, EC 4.1.1.77). Catalysed by 2-oxo-3-hexenedioate decarboxylase: xylI (AvCA6_08680), lapH (AvCA6_30600).
(5) 2-Hydroxy-2,4-pentadienoate => 4-Hydroxy-2-oxopentanoate. 2-Hydroxy-2,4-pentadienoate + H2O <=> 4-Hydroxy-2-oxopentanoate (R02601, EC 4.2.1.80). Catalysed by 2-keto-4-pentenoate hydratase: mhpD (AvCA6_15110), AvCA6_42150; 2-oxopent-4-enoate/cis-2-oxohex-4-enoate hydratase: xylJ (AvCA6_08670), lapE (AvCA6_30610).
(6) 4-Hydroxy-2-oxopentanoate => Pyruvate + Acetaldehyde. Acetaldehyde + Pyruvate <=> 4-Hydroxy-2-oxopentanoate (R00750, EC 4.1.3.39). Catalysed by 4-hydroxy 2-oxovalerate aldolase: xylK (AvCA6_08740), mphE (AvCA6_15130), AvCA6_42120; 4-hydroxy-2-oxovalerate/4-hydroxy-2-oxohexanoate aldolase: lapG (AvCA6_30570).
(7) Acetaldehyde => Acetyl-CoA. Acetaldehyde + CoA + NAD+ <=> Acetyl-CoA + NADH + H+ (R00228, EC 1.2.1.10). Catalysed by acetaldehyde dehydrogenase: xylQ (AvCA6_08700), mhpF (AvCA6_15120), AvCA6_42130; acetaldehyde/propanal dehydrogenase: lapF (AvCA6_30580).
(8) New starting compound: 4-Methylcatechol => 2-Hydroxy-5-methyl-cis,cis-muconic semialdehyde. 4-Methylcatechol + Oxygen <=> 2-Hydroxy-5-methyl-cis,cis-muconic semialdehyde (R05295, EC 1.13.11.2). Catalysed by catechol 2,3-dioxygenase: xylE, dmpB, lapB.
(9) 2-Hydroxy-5-methyl-cis,cis-muconic semialdehyde => 2-Hydroxy-5-methyl-cis,cis-muconate. 2-Hydroxy-5-methyl-cis,cis-muconic semialdehyde + NAD+ + H2O <=> 2-Hydroxy-5-methyl-cis,cis-muconate + NADH + H+ (R05353, EC 1.2.1.85). Catalysed by aminomuconate-semialdehyde/2-hydroxymuconate-6-semialdehyde dehydrogenase: xylG, lapC.
(10) 2-Hydroxy-5-methyl-cis,cis-muconate <=> 2-Oxo-5-methyl-cis-muconate (R05389, EC 5.3.2.6). Catalysed by 4-oxalocrotonate tautomerase: xylH, dmpI, lapI, AvCA6_45080.
(11) 2-Oxo-5-methyl-cis-muconate => 2-Hydroxy-cis-hex-2,4-dienoate. 2-Oxo-5-methyl-cis-muconate <=> 2-Hydroxy-cis-hex-2,4-dienoate + CO2 (R05374, EC 4.1.1.77). Catalysed by 2-oxo-3-hexenedioate decarboxylase: xylI, lapH.
(12) 2-Hydroxy-cis-hex-2,4-dienoate => 4-Hydroxy-2-oxohexanoic acid. 2-Hydroxy-cis-hex-2,4-dienoate + H2O <=> 4-Hydroxy-2-oxohexanoic acid (R05864, EC 4.2.1.132). Catalysed by 2-oxopent-4-enoate/cis-2-oxohex-4-enoate hydratase: xylJ, lapE.
(13) 4-Hydroxy-2-oxohexanoic acid => Pyruvate + Propanal. Propanal + Pyruvate <=> 4-Hydroxy-2-oxohexanoic acid (R05298, EC 4.1.3.43). Catalysed by 4-hydroxy-2-oxovalerate/4-hydroxy-2-oxohexanoate aldolase: lapG.
(14) Propanal => Propanoyl-CoA. Propanal + NAD+ + CoA <=> Propanoyl-CoA + NADH + H+ (R09097, EC 1.2.1.87). Catalysed by acetaldehyde/propanal dehydrogenase: lapF.

## Reaction sequence 2
(1) Benzoate => (1R,6S)-1,6-Dihydroxycyclohexa-2,4-diene-1-carboxylate. Benzoate + NADH + H+ + Oxygen <=> (1R,6S)-1,6-Dihydroxycyclohexa-2,4-diene-1-carboxylate + NAD+ (R05621, EC 1.14.12.10). Catalysed by benzoate/toluate 1,2-dioxygenase subunit alpha: benA (AvCA6_08590); benzoate/toluate 1,2-dioxygenase subunit beta: benB (AvCA6_08600); benzoate/toluate 1,2-dioxygenase reductase component: benC (AvCA6_08610).
(2) (1R,6S)-1,6-Dihydroxycyclohexa-2,4-diene-1-carboxylate => Catechol. (1R,6S)-1,6-Dihydroxycyclohexa-2,4-diene-1-carboxylate + NAD+ <=> Catechol + NADH + CO2 + H+ (R00813, EC 1.3.1.25). Catalysed by dihydroxycyclohexadiene carboxylate dehydrogenase: benD (AvCA6_08620).
(3) New starting compound: Toluate => cis-1,2-Dihydroxy-4-methylcyclohexa-3,5-diene-1-carboxylate. Toluate + Oxygen + NADH + H+ <=> cis-1,2-Dihydroxy-4-methylcyclohexa-3,5-diene-1-carboxylate + NAD+ (R05290, EC 1.14.12.-). Catalysed by benzoate/toluate 1,2-dioxygenase subunit alpha: benA; benzoate/toluate 1,2-dioxygenase subunit beta: benB; benzoate/toluate 1,2-dioxygenase reductase component: benC.
(4) cis-1,2-Dihydroxy-4-methylcyclohexa-3,5-diene-1-carboxylate => 4-Methylcatechol. cis-1,2-Dihydroxy-4-methylcyclohexa-3,5-diene-1-carboxylate + NAD+ <=> 4-Methylcatechol + CO2 + NADH + H+ (R05292, EC 1.3.1.67). Catalysed by dihydroxycyclohexadiene carboxylate dehydrogenase: benD.
(5) New starting compound: o-Toluate => 1,2-Dihydroxy-6-methylcyclohexa-3,5-dienecarboxylate. o-Toluate + Oxygen + NADH + H+ <=> 1,2-Dihydroxy-6-methylcyclohexa-3,5-dienecarboxylate + NAD+ (R05428, EC 1.14.12.-). Catalysed by benzoate/toluate 1,2-dioxygenase subunit alpha: benA; benzoate/toluate 1,2-dioxygenase subunit beta: benB; benzoate/toluate 1,2-dioxygenase reductase component: benC.
(6) 1,2-Dihydroxy-6-methylcyclohexa-3,5-dienecarboxylate => 2,3-Dihydroxytoluene. 1,2-Dihydroxy-6-methylcyclohexa-3,5-dienecarboxylate + NAD+ <=> 2,3-Dihydroxytoluene + NADH + CO2 + H+ (R05314, EC 1.3.1.68). Catalysed by dihydroxycyclohexadiene carboxylate dehydrogenase: benD.
(7) New starting compound: m-Methylbenzoate => 1,6-Dihydroxy-5-methylcyclohexa-2,4-dienecarboxylate. m-Methylbenzoate + NADH + Oxygen + H+ <=> 1,6-Dihydroxy-5-methylcyclohexa-2,4-dienecarboxylate + NAD+ (R05665, EC 1.14.12.-). Catalysed by benzoate/toluate 1,2-dioxygenase subunit alpha: benA; benzoate/toluate 1,2-dioxygenase subunit beta: benB; benzoate/toluate 1,2-dioxygenase reductase component: benC.
(8) 1,6-Dihydroxy-5-methylcyclohexa-2,4-dienecarboxylate => 2,3-Dihydroxytoluene. 1,6-Dihydroxy-5-methylcyclohexa-2,4-dienecarboxylate + NAD+ <=> 2,3-Dihydroxytoluene + CO2 + NADH + H+ (R05309, EC 1.3.1.-). Catalysed by dihydroxycyclohexadiene carboxylate dehydrogenase: benD.

## Reaction sequence 3
(1) Benzene => Phenol. Benzene + Oxygen + NADH + H+ <=> Phenol + NAD+ + H2O (R10042, EC 1.14.13.244). Catalysed by phenol/toluene 2-monooxygenase (NADH) P3/A3: dmpN (AvCA6_08830), lapN (AvCA6_30730); phenol/toluene 2-monooxygenase (NADH) P1/A1: dpmL (AvCA6_08850), lapL (AvCA6_30750); phenol/toluene 2-monooxygenase (NADH) P2/A2: dmpM (AvCA6_08840), lapM (AvCA6_30740); phenol/toluene 2-monooxygenase (NADH) P4/A4: dmpO (AvCA6_08820), lapO (AvCA6_30720); phenol/toluene 2-monooxygenase (NADH) P5/A5: dmpP (AvCA6_08810), lapP (AvCA6_30710); phenol/toluene 2-monooxygenase (NADH) P0/A0: dmpK (AvCA6_08860), lapK (AvCA6_30760).
(2) Phenol => Catechol. Phenol + Oxygen + NADH + H+ <=> Catechol + NAD+ + H2O (R10043, EC 1.14.13.244). Catalysed by phenol/toluene 2-monooxygenase (NADH) P3/A3: dmpN, lapN; phenol/toluene 2-monooxygenase (NADH) P1/A1: dpmL, lapL; phenol/toluene 2-monooxygenase (NADH) P2/A2: dmpM, lapM; phenol/toluene 2-monooxygenase (NADH) P4/A4: dmpO, lapO; phenol/toluene 2-monooxygenase (NADH) P5/A5: dmpP, lapP; phenol/toluene 2-monooxygenase (NADH) P0/A0: dmpK, lapK.

## Reaction sequence 4 (genes listed for only part of it)
(1) trans-Cinnamate => cis-3-(3-Carboxyethenyl)-3,5-cyclohexadiene-1,2-diol. Reaction R06783. No gene is listed for this step.
(2) cis-3-(3-Carboxyethenyl)-3,5-cyclohexadiene-1,2-diol => trans-2,3-Dihydroxycinnamate. Reaction R06785. No gene is listed for this step.
(3) From the substrate of step 1: trans-Cinnamate => trans-3-Hydroxycinnamate. Reaction R06781. No gene is listed for this step.
(4) trans-3-Hydroxycinnamate => trans-2,3-Dihydroxycinnamate. Reaction R06787. No gene is listed for this step.
(5) trans-2,3-Dihydroxycinnamate => 2-Hydroxy-6-ketononatrienedioate. trans-2,3-Dihydroxycinnamate + Oxygen <=> 2-Hydroxy-6-ketononatrienedioate (R06788, EC 1.13.11.16). Catalysed by 2,3-dihydroxyphenylpropionate 1,2-dioxygenase: mhpB (AvCA6_15050).
(6) 2-Hydroxy-6-ketononatrienedioate => 2-Hydroxy-2,4-pentadienoate. 2-Hydroxy-6-ketononatrienedioate + H2O <=> 2-Hydroxy-2,4-pentadienoate + Fumarate (R06789, EC 3.7.1.14). Catalysed by 2-hydroxy-6-oxonona-2,4-dienedioate hydrolase: mphC (AvCA6_15080).
(7) 2-Hydroxy-2,4-pentadienoate => 4-Hydroxy-2-oxopentanoate. Reaction R02601 (mhpD, AvCA6_42150, xylJ, lapE), as in step 5 of reaction sequence 1.
(8) 4-Hydroxy-2-oxopentanoate => Acetaldehyde. Reaction R00750 (xylK, mphE, AvCA6_42120, lapG), as in step 6 of reaction sequence 1.
(9) Acetaldehyde => Acetyl-CoA. Reaction R00228 (xylQ, mhpF, AvCA6_42130, lapF), as in step 7 of reaction sequence 1.

## Further reactions
- 2-Oxo-2,3-dihydrofuran-5-acetate => 3-Oxoadipate. 2-Oxo-2,3-dihydrofuran-5-acetate + H2O <=> 3-Oxoadipate (R02991, EC 3.1.1.24). Catalysed by 3-oxoadipate enol-lactonase: pcaD (AvCA6_38180).
- Succinate + 2-Hydroxy-2,4-pentadienoate => 2-Hydroxy-6-oxonona-2,4-diene-1,9-dioate. 2-Hydroxy-2,4-pentadienoate + Succinate <=> 2-Hydroxy-6-oxonona-2,4-diene-1,9-dioate + H2O (R02603, EC 3.7.1.14). Catalysed by 2-hydroxy-6-oxonona-2,4-dienedioate hydrolase: mphC.
- Toluate => cis-1,2-Dihydroxy-4-methylcyclohexa-3,5-diene-1-carboxylate. Toluate + Oxygen + NADPH + H+ <=> cis-1,2-Dihydroxy-4-methylcyclohexa-3,5-diene-1-carboxylate + NADP+ (R05291, EC 1.14.12.-). Catalysed by benzoate/toluate 1,2-dioxygenase subunit alpha: benA; benzoate/toluate 1,2-dioxygenase subunit beta: benB; benzoate/toluate 1,2-dioxygenase reductase component: benC.
- cis-1,2-Dihydroxy-4-methylcyclohexa-3,5-diene-1-carboxylate => 4-Methylcatechol. cis-1,2-Dihydroxy-4-methylcyclohexa-3,5-diene-1-carboxylate + NADP+ <=> 4-Methylcatechol + CO2 + NADPH + H+ (R05293, EC 1.3.1.67). Catalysed by dihydroxycyclohexadiene carboxylate dehydrogenase: benD.
- 3,4-Dihydroxybenzoate => 3-Carboxy-cis,cis-muconate. 3,4-Dihydroxybenzoate + Oxygen <=> 3-Carboxy-cis,cis-muconate (R01631, EC 1.13.11.3). Catalysed by protocatechuate 3,4-dioxygenase, alpha subunit: pcaG (AvCA6_38250); protocatechuate 3,4-dioxygenase, beta subunit: pcaH (AvCA6_38260).
- 3-Carboxy-cis,cis-muconate => 2-Carboxy-2,5-dihydro-5-oxofuran-2-acetate. 2-Carboxy-2,5-dihydro-5-oxofuran-2-acetate <=> 3-Carboxy-cis,cis-muconate (R03307, EC 5.5.1.2). Catalysed by 3-carboxy-cis,cis-muconate cycloisomerase: AvCA6_21250, pcaB (AvCA6_38190).
- 2-Carboxy-2,5-dihydro-5-oxofuran-2-acetate => 2-Oxo-2,3-dihydrofuran-5-acetate. 2-Carboxy-2,5-dihydro-5-oxofuran-2-acetate <=> 2-Oxo-2,3-dihydrofuran-5-acetate + CO2 (R03470, EC 4.1.1.44). Catalysed by 4-carboxymuconolactone decarboxylase: AvCA6_02340, AvCA6_32360, pcaC (AvCA6_38170), AvCA6_41770.
- 4-Hydroxybenzoate => 3,4-Dihydroxybenzoate. 4-Hydroxybenzoate + Oxygen + NADPH + H+ <=> 3,4-Dihydroxybenzoate + NADP+ + H2O (R01298, EC 1.14.13.2). Catalysed by p-hydroxybenzoate 3-monooxygenase: pobA (AvCA6_14390).
- Benzoate => (1R,6S)-1,6-Dihydroxycyclohexa-2,4-diene-1-carboxylate. Benzoate + NADPH + H+ + Oxygen <=> (1R,6S)-1,6-Dihydroxycyclohexa-2,4-diene-1-carboxylate + NADP+ (R05622, EC 1.14.12.10). Catalysed by benzoate/toluate 1,2-dioxygenase subunit alpha: benA; benzoate/toluate 1,2-dioxygenase subunit beta: benB; benzoate/toluate 1,2-dioxygenase reductase component: benC.
- 2,3-Dihydroxytoluene => 2-Hydroxy-6-keto-2,4-heptadienoate. 2,3-Dihydroxytoluene + Oxygen <=> 2-Hydroxy-6-keto-2,4-heptadienoate (R04089, EC 1.13.11.2). Catalysed by catechol 2,3-dioxygenase: xylE, dmpB, lapB.
- Toluene => o-Cresol. Toluene + Oxygen + NADH + H+ <=> o-Cresol + NAD+ + H2O (R03560, EC 1.14.13.243). Catalysed by phenol/toluene 2-monooxygenase (NADH) P3/A3: dmpN, lapN; phenol/toluene 2-monooxygenase (NADH) P1/A1: dpmL, lapL; phenol/toluene 2-monooxygenase (NADH) P2/A2: dmpM, lapM; phenol/toluene 2-monooxygenase (NADH) P4/A4: dmpO, lapO; phenol/toluene 2-monooxygenase (NADH) P5/A5: dmpP, lapP; phenol/toluene 2-monooxygenase (NADH) P0/A0: dmpK, lapK.
- o-Cresol => 2,3-Dihydroxytoluene. o-Cresol + Oxygen + NADH + H+ <=> 2,3-Dihydroxytoluene + NAD+ + H2O (R03608, EC 1.14.13.243). Catalysed by phenol/toluene 2-monooxygenase (NADH) P3/A3: dmpN, lapN; phenol/toluene 2-monooxygenase (NADH) P1/A1: dpmL, lapL; phenol/toluene 2-monooxygenase (NADH) P2/A2: dmpM, lapM; phenol/toluene 2-monooxygenase (NADH) P4/A4: dmpO, lapO; phenol/toluene 2-monooxygenase (NADH) P5/A5: dmpP, lapP; phenol/toluene 2-monooxygenase (NADH) P0/A0: dmpK, lapK.
- Phenol => 4-Hydroxybenzoate. 4-Hydroxybenzoate <=> Phenol + CO2 (R01238, EC 4.1.1.61). Catalysed by flavin prenyltransferase: ubiX (AvCA6_08040).
- 3-Vinylcatechol => 2-Hydroxy-6-oxoocta-2,4,7-trienoate. 3-Vinylcatechol + Oxygen <=> 2-Hydroxy-6-oxoocta-2,4,7-trienoate (R05404, EC 1.13.11.2). Catalysed by catechol 2,3-dioxygenase: xylE, dmpB, lapB.
- Ethylbenzene => cis-1,2-Dihydro-3-ethylcatechol. Ethylbenzene + Oxygen + NADH + H+ <=> cis-1,2-Dihydro-3-ethylcatechol + NAD+ (R05440, EC 1.14.12.-). Catalysed by ethylbenzene dioxygenase subunit alpha: AvCA6_42190; ethylbenzene dioxygenase subunit beta: AvCA6_42180; ethylbenzene dioxygenase ferredoxin component: AvCA6_42200.
- 2-Hydroxy-6-oxo-octa-2,4-dienoate => Propanoate + 2-Hydroxy-2,4-pentadienoate. 2-Hydroxy-6-oxo-octa-2,4-dienoate + H2O <=> 2-Hydroxy-2,4-pentadienoate + Propanoate (R05366, EC 3.7.1.-). Catalysed by 2-hydroxy-6-oxo-octa-2,4-dienoate hydrolase: AvCA6_42230.
- 3-(2,3-Dihydroxyphenyl)propanoate => 2-Hydroxy-6-oxonona-2,4-diene-1,9-dioate. 3-(2,3-Dihydroxyphenyl)propanoate + Oxygen <=> 2-Hydroxy-6-oxonona-2,4-diene-1,9-dioate (R04376, EC 1.13.11.16). Catalysed by 2,3-dihydroxyphenylpropionate 1,2-dioxygenase: mhpB.
- 1-Hydroxymethylnaphthalene => 1-Naphthaldehyde. 1-Hydroxymethylnaphthalene + NAD+ <=> 1-Naphthaldehyde + NADH + H+ (R06917, EC 1.1.1.1). Catalysed by S-(hydroxymethyl)glutathione dehydrogenase / alcohol dehydrogenase: AvCA6_38750; alcohol dehydrogenase, propanol-preferring: AvCA6_00880, AvCA6_07960; alcohol dehydrogenase: AvCA6_07980.
- (2-Naphthyl)methanol => 2-Naphthaldehyde. (2-Naphthyl)methanol + NAD+ <=> 2-Naphthaldehyde + NADH + H+ (R06927, EC 1.1.1.1). Catalysed by S-(hydroxymethyl)glutathione dehydrogenase / alcohol dehydrogenase: AvCA6_38750; alcohol dehydrogenase, propanol-preferring: AvCA6_00880, AvCA6_07960; alcohol dehydrogenase: AvCA6_07980.
- 2-Fluorobenzoate => 6-Fluorocyclohexadiene-cis,cis-1,2-diol-1-carboxylate. 2-Fluorobenzoate + NADH + H+ + Oxygen <=> 6-Fluorocyclohexadiene-cis,cis-1,2-diol-1-carboxylate + NAD+ (R08101, EC 1.14.12.10). Catalysed by benzoate/toluate 1,2-dioxygenase subunit alpha: benA; benzoate/toluate 1,2-dioxygenase subunit beta: benB; benzoate/toluate 1,2-dioxygenase reductase component: benC.
- 3-Fluorobenzoate => 5-Fluorocyclohexadiene-cis,cis-1,2-diol-1-carboxylate. 3-Fluorobenzoate + NADH + H+ + Oxygen <=> 5-Fluorocyclohexadiene-cis,cis-1,2-diol-1-carboxylate + NAD+ (R08109, EC 1.14.12.10). Catalysed by benzoate/toluate 1,2-dioxygenase subunit alpha: benA; benzoate/toluate 1,2-dioxygenase subunit beta: benB; benzoate/toluate 1,2-dioxygenase reductase component: benC.
- 5-Fluorocyclohexadiene-cis,cis-1,2-diol-1-carboxylate => 4-Fluorocatechol. 5-Fluorocyclohexadiene-cis,cis-1,2-diol-1-carboxylate + NAD+ <=> 4-Fluorocatechol + NADH + CO2 + H+ (R08112, EC 1.3.1.25). Catalysed by dihydroxycyclohexadiene carboxylate dehydrogenase: benD.
- 4-Fluorobenzoate => 4-Fluorocyclohexadiene-cis,cis-1,2-diol-1-carboxylate. 4-Fluorobenzoate + NADH + H+ + Oxygen <=> 4-Fluorocyclohexadiene-cis,cis-1,2-diol-1-carboxylate + NAD+ (R08110, EC 1.14.12.10). Catalysed by benzoate/toluate 1,2-dioxygenase subunit alpha: benA; benzoate/toluate 1,2-dioxygenase subunit beta: benB; benzoate/toluate 1,2-dioxygenase reductase component: benC.
- 4-Fluorocyclohexadiene-cis,cis-1,2-diol-1-carboxylate => 4-Fluorocatechol. 4-Fluorocyclohexadiene-cis,cis-1,2-diol-1-carboxylate + NAD+ <=> 4-Fluorocatechol + NADH + CO2 + H+ (R08113, EC 1.3.1.25). Catalysed by dihydroxycyclohexadiene carboxylate dehydrogenase: benD.

This pathway is Degradation of aromatic compounds - Azotobacter vinelandii CA6.
KEGG pathway avd01220
Class: Pathway map

Microorganisms are known to be capable of degrading diverse chemical substances including man-made chemicals in the environment that are mostly aromatic compounds. This diagram illustrates combination patterns of reaction modules for biodegradation of aromatic compounds, consisting of three main types of ring dihydroxylation modules, followed by meta- or ortho-cleavage modules, together with an optional preprocessing module for converting methyl group to carboxyl group on the aromatic ring.

## Modules complete in this genome
- Benzene degradation, benzene => catechol (M00548)
- Benzoate degradation, benzoate => catechol / methylbenzoate => methylcatechol (M00551)
- Catechol meta-cleavage, catechol => acetyl-CoA / 4-methylcatechol => propanoyl-CoA (M00569)
